Purine catabolism in Dyadobacter fermentans DSM 18053
Subsystem of AGORA 1.03 Dyadobacter fermentans DSM 18053, a genome-scale metabolic model of Dyadobacter fermentans DSM 18053. It holds 6 reactions and 11 genes.

reaction | equation | compartment | EC | gene rule | PMID
5aizc decarboxylase | 5-amino-1-(5-phospho-D-ribosyl)imidazole-4-carboxylate + proton -> 5-amino-1-(5-phospho-D-ribosyl)imidazole + carbon dioxide | cytosol | - | (unknown gene and g.1690.peg.5172) or g.1690.peg.5172 | -
adenosine hydrolase | Adenosine + Water -> Adenine + D-ribose | cytosol | 3.2.2.1, 3.2.2.7, 3.2.2.8 | (g.1690.peg.1205 or g.1690.peg.3044) or (g.1690.peg.4930 or g.1690.peg.4426) | -
5-Nucleotidase (IMP) | Water + IMP -> Inosine + hydrogenphosphate | cytosol | 3.1.3.5, 3.1.3.99 | g.1690.peg.2811 or g.1690.peg.2084 | -
Ureidoglycine aminohydrolase | Water + Ureidoglycine <-> Ammonium + (-)-Ureidoglycolate | cytosol | - | g.1690.peg.1453 | -
Xanthine phosphoribosyltransferase, reversible | Diphosphate + Xanthosine 5-phosphate <-> 5-Phospho-alpha-D-ribose 1-diphosphate + Xanthine | cytosol | - | g.1690.peg.3096 | -
Xanthine:NAD+ Oxidoreductase | Water + Nicotinamide adenine dinucleotide + Xanthine -> proton + Nicotinamide adenine dinucleotide - reduced + Urate | cytosol | - | g.1690.peg.324 or g.1690.peg.851 | -

Genes: g.1690.peg.5172, g.1690.peg.1205, g.1690.peg.3044, g.1690.peg.4930, g.1690.peg.4426, g.1690.peg.2811, g.1690.peg.2084, g.1690.peg.1453, g.1690.peg.3096, g.1690.peg.324, g.1690.peg.851